A KEGG organism pathway
Organism: Balaenoptera acutorostrata scammoni (minke whale) (Eukaryotes > Animals > Mammals > Artiodactyla)
Genes are placed on KEGG's reference pathway by orthology. The organism may not use every step.

[Reaction sequence 1]
Step 1: Acetyl-[acyl-carrier protein] + Malonyl-[acyl-carrier protein] => Acetoacetyl-[acp]. Acetyl-[acyl-carrier protein] + Malonyl-[acyl-carrier protein] <=> Acetoacetyl-[acp] + CO2 + Acyl-carrier protein (R04355, EC 2.3.1.179, 2.3.1.85). Catalysed by fatty acid synthase, animal type: FASN (103017465); 3-oxoacyl-[acyl-carrier-protein] synthase II: OXSM (103002814).
Step 2: Acetoacetyl-[acp] => (3R)-3-Hydroxybutanoyl-[acyl-carrier protein]. (3R)-3-Hydroxybutanoyl-[acyl-carrier protein] + NADP+ <=> Acetoacetyl-[acp] + NADPH + H+ (R04533, EC 2.3.1.85, 1.1.1.-). Catalysed by fatty acid synthase, animal type: FASN; carbonyl reductase 4 / 3-oxoacyl-[acyl-carrier protein] reductase beta subunit: CBR4 (103016221).
Step 3: (3R)-3-Hydroxybutanoyl-[acyl-carrier protein] => But-2-enoyl-[acyl-carrier protein]. (3R)-3-Hydroxybutanoyl-[acyl-carrier protein] <=> But-2-enoyl-[acyl-carrier protein] + H2O (R04428, EC 2.3.1.85). Catalysed by fatty acid synthase, animal type: FASN.
Step 4: But-2-enoyl-[acyl-carrier protein] => Butyryl-[acp]. Butyryl-[acp] + NADP+ <=> But-2-enoyl-[acyl-carrier protein] + NADPH + H+ (R04430, EC 2.3.1.85, 1.3.1.-). Catalysed by fatty acid synthase, animal type: FASN; mitochondrial enoyl-[acyl-carrier protein] reductase / trans-2-enoyl-CoA reductase: MECR (103008492).
Step 5: Butyryl-[acp] + Malonyl-[acyl-carrier protein] => 3-Oxohexanoyl-[acp]. Butyryl-[acp] + Malonyl-[acyl-carrier protein] <=> 3-Oxohexanoyl-[acp] + CO2 + Acyl-carrier protein (R04952, EC 2.3.1.179, 2.3.1.85). Catalysed by fatty acid synthase, animal type: FASN; 3-oxoacyl-[acyl-carrier-protein] synthase II: OXSM.
Step 6: 3-Oxohexanoyl-[acp] => (3R)-3-Hydroxyhexanoyl-[acyl-carrier protein]. (3R)-3-Hydroxyhexanoyl-[acyl-carrier protein] + NADP+ <=> 3-Oxohexanoyl-[acp] + NADPH + H+ (R04953, EC 2.3.1.85, 1.1.1.-). Catalysed by fatty acid synthase, animal type: FASN; carbonyl reductase 4 / 3-oxoacyl-[acyl-carrier protein] reductase beta subunit: CBR4.
Step 7: (3R)-3-Hydroxyhexanoyl-[acyl-carrier protein] => trans-Hex-2-enoyl-[acp]. (3R)-3-Hydroxyhexanoyl-[acyl-carrier protein] <=> trans-Hex-2-enoyl-[acp] + H2O (R04954, EC 2.3.1.85). Catalysed by fatty acid synthase, animal type: FASN.
Step 8: trans-Hex-2-enoyl-[acp] => Hexanoyl-[acp]. Hexanoyl-[acp] + NADP+ <=> trans-Hex-2-enoyl-[acp] + NADPH + H+ (R04956, EC 2.3.1.85, 1.3.1.-). Catalysed by fatty acid synthase, animal type: FASN; mitochondrial enoyl-[acyl-carrier protein] reductase / trans-2-enoyl-CoA reductase: MECR.
Step 9: Hexanoyl-[acp] + Malonyl-[acyl-carrier protein] => 3-Oxooctanoyl-[acp]. Hexanoyl-[acp] + Malonyl-[acyl-carrier protein] <=> 3-Oxooctanoyl-[acp] + CO2 + Acyl-carrier protein (R04957, EC 2.3.1.179, 2.3.1.85). Catalysed by fatty acid synthase, animal type: FASN; 3-oxoacyl-[acyl-carrier-protein] synthase II: OXSM.
Step 10: 3-Oxooctanoyl-[acp] => (3R)-3-Hydroxyoctanoyl-[acyl-carrier protein]. (3R)-3-Hydroxyoctanoyl-[acyl-carrier protein] + NADP+ <=> 3-Oxooctanoyl-[acp] + NADPH + H+ (R04536, EC 2.3.1.85, 1.1.1.-). Catalysed by fatty acid synthase, animal type: FASN; carbonyl reductase 4 / 3-oxoacyl-[acyl-carrier protein] reductase beta subunit: CBR4.
Step 11: (3R)-3-Hydroxyoctanoyl-[acyl-carrier protein] => trans-Oct-2-enoyl-[acp]. (3R)-3-Hydroxyoctanoyl-[acyl-carrier protein] <=> trans-Oct-2-enoyl-[acp] + H2O (R04537, EC 2.3.1.85). Catalysed by fatty acid synthase, animal type: FASN.
Step 12: trans-Oct-2-enoyl-[acp] => Octanoyl-[acp]. Octanoyl-[acp] + NADP+ <=> trans-Oct-2-enoyl-[acp] + NADPH + H+ (R04959, EC 2.3.1.85, 1.3.1.-). Catalysed by fatty acid synthase, animal type: FASN; mitochondrial enoyl-[acyl-carrier protein] reductase / trans-2-enoyl-CoA reductase: MECR.
Step 13: Octanoyl-[acp] + Malonyl-[acyl-carrier protein] => 3-Oxodecanoyl-[acp]. Octanoyl-[acp] + Malonyl-[acyl-carrier protein] <=> 3-Oxodecanoyl-[acp] + CO2 + Acyl-carrier protein (R04960, EC 2.3.1.179, 2.3.1.85). Catalysed by fatty acid synthase, animal type: FASN; 3-oxoacyl-[acyl-carrier-protein] synthase II: OXSM.
Step 14: 3-Oxodecanoyl-[acp] => (3R)-3-Hydroxydecanoyl-[acyl-carrier protein]. (3R)-3-Hydroxydecanoyl-[acyl-carrier protein] + NADP+ <=> 3-Oxodecanoyl-[acp] + NADPH (R04534, EC 2.3.1.85, 1.1.1.-). Catalysed by fatty acid synthase, animal type: FASN; carbonyl reductase 4 / 3-oxoacyl-[acyl-carrier protein] reductase beta subunit: CBR4.
Step 15: (3R)-3-Hydroxydecanoyl-[acyl-carrier protein] => trans-Dec-2-enoyl-[acp]. (3R)-3-Hydroxydecanoyl-[acyl-carrier protein] <=> trans-Dec-2-enoyl-[acp] + H2O (R04535, EC 2.3.1.85). Catalysed by fatty acid synthase, animal type: FASN.
Step 16: trans-Dec-2-enoyl-[acp] => Decanoyl-[acp]. Decanoyl-[acp] + NADP+ <=> trans-Dec-2-enoyl-[acp] + NADPH + H+ (R04962, EC 2.3.1.85, 1.3.1.-). Catalysed by fatty acid synthase, animal type: FASN; mitochondrial enoyl-[acyl-carrier protein] reductase / trans-2-enoyl-CoA reductase: MECR.
Step 17: Decanoyl-[acp] + Malonyl-[acyl-carrier protein] => 3-Oxododecanoyl-[acp]. Decanoyl-[acp] + Malonyl-[acyl-carrier protein] <=> 3-Oxododecanoyl-[acp] + CO2 + Acyl-carrier protein (R04963, EC 2.3.1.179, 2.3.1.85). Catalysed by fatty acid synthase, animal type: FASN; 3-oxoacyl-[acyl-carrier-protein] synthase II: OXSM.
Step 18: 3-Oxododecanoyl-[acp] => (3R)-3-Hydroxydodecanoyl-[acyl-carrier protein]. (3R)-3-Hydroxydodecanoyl-[acyl-carrier protein] + NADP+ <=> 3-Oxododecanoyl-[acp] + NADPH + H+ (R04964, EC 2.3.1.85, 1.1.1.-). Catalysed by fatty acid synthase, animal type: FASN; carbonyl reductase 4 / 3-oxoacyl-[acyl-carrier protein] reductase beta subunit: CBR4.
Step 19: (3R)-3-Hydroxydodecanoyl-[acyl-carrier protein] => trans-Dodec-2-enoyl-[acp]. (3R)-3-Hydroxydodecanoyl-[acyl-carrier protein] <=> trans-Dodec-2-enoyl-[acp] + H2O (R04965, EC 2.3.1.85). Catalysed by fatty acid synthase, animal type: FASN.
Step 20: trans-Dodec-2-enoyl-[acp] => Dodecanoyl-[acyl-carrier protein]. Dodecanoyl-[acyl-carrier protein] + NADP+ <=> trans-Dodec-2-enoyl-[acp] + NADPH + H+ (R04725, EC 2.3.1.85, 1.3.1.-). Catalysed by fatty acid synthase, animal type: FASN; mitochondrial enoyl-[acyl-carrier protein] reductase / trans-2-enoyl-CoA reductase: MECR.
Step 21: Dodecanoyl-[acyl-carrier protein] + Malonyl-[acyl-carrier protein] => 3-Oxotetradecanoyl-[acp]. Dodecanoyl-[acyl-carrier protein] + Malonyl-[acyl-carrier protein] <=> 3-Oxotetradecanoyl-[acp] + CO2 + Acyl-carrier protein (R04726, EC 2.3.1.179, 2.3.1.85). Catalysed by fatty acid synthase, animal type: FASN; 3-oxoacyl-[acyl-carrier-protein] synthase II: OXSM.
Step 22: 3-Oxotetradecanoyl-[acp] => (3R)-3-Hydroxytetradecanoyl-[acyl-carrier protein]. (3R)-3-Hydroxytetradecanoyl-[acyl-carrier protein] + NADP+ <=> 3-Oxotetradecanoyl-[acp] + NADPH + H+ (R04566, EC 2.3.1.85, 1.1.1.-). Catalysed by fatty acid synthase, animal type: FASN; carbonyl reductase 4 / 3-oxoacyl-[acyl-carrier protein] reductase beta subunit: CBR4.
Step 23: (3R)-3-Hydroxytetradecanoyl-[acyl-carrier protein] => trans-Tetradec-2-enoyl-[acp]. (3R)-3-Hydroxytetradecanoyl-[acyl-carrier protein] <=> trans-Tetradec-2-enoyl-[acp] + H2O (R04568, EC 2.3.1.85). Catalysed by fatty acid synthase, animal type: FASN.
Step 24: trans-Tetradec-2-enoyl-[acp] => Tetradecanoyl-[acp]. Tetradecanoyl-[acp] + NADP+ <=> trans-Tetradec-2-enoyl-[acp] + NADPH + H+ (R04967, EC 2.3.1.85, 1.3.1.-). Catalysed by fatty acid synthase, animal type: FASN; mitochondrial enoyl-[acyl-carrier protein] reductase / trans-2-enoyl-CoA reductase: MECR.
Step 25: Tetradecanoyl-[acp] + Malonyl-[acyl-carrier protein] => 3-Oxohexadecanoyl-[acp]. Tetradecanoyl-[acp] + Malonyl-[acyl-carrier protein] <=> 3-Oxohexadecanoyl-[acp] + CO2 + Acyl-carrier protein (R04968, EC 2.3.1.179, 2.3.1.85). Catalysed by fatty acid synthase, animal type: FASN; 3-oxoacyl-[acyl-carrier-protein] synthase II: OXSM.
Step 26: 3-Oxohexadecanoyl-[acp] => (3R)-3-Hydroxypalmitoyl-[acyl-carrier protein]. (3R)-3-Hydroxypalmitoyl-[acyl-carrier protein] + NADP+ <=> 3-Oxohexadecanoyl-[acp] + NADPH + H+ (R04543, EC 2.3.1.85, 1.1.1.-). Catalysed by fatty acid synthase, animal type: FASN; carbonyl reductase 4 / 3-oxoacyl-[acyl-carrier protein] reductase beta subunit: CBR4.
Step 27: (3R)-3-Hydroxypalmitoyl-[acyl-carrier protein] => trans-Hexadec-2-enoyl-[acp]. (3R)-3-Hydroxypalmitoyl-[acyl-carrier protein] <=> trans-Hexadec-2-enoyl-[acp] + H2O (R04544, EC 2.3.1.85). Catalysed by fatty acid synthase, animal type: FASN.
Step 28: trans-Hexadec-2-enoyl-[acp] => Hexadecanoyl-[acp]. Hexadecanoyl-[acp] + NADP+ <=> trans-Hexadec-2-enoyl-[acp] + NADPH + H+ (R04970, EC 2.3.1.85, 1.3.1.-). Catalysed by fatty acid synthase, animal type: FASN; mitochondrial enoyl-[acyl-carrier protein] reductase / trans-2-enoyl-CoA reductase: MECR.

[Reaction sequence 2]
Step 1: Palmitoyl-CoA => trans-Hexadec-2-enoyl-CoA. Palmitoyl-CoA + FAD <=> trans-Hexadec-2-enoyl-CoA + FADH2 (R01279, EC 1.3.3.6, 1.3.8.7, 1.3.8.8, 1.3.8.9). Catalysed by acyl-CoA oxidase: ACOX1 (102998639), ACOX3 (103015927); acyl-CoA dehydrogenase: ACADM (103019579); long-chain-acyl-CoA dehydrogenase: ACADL (103002780); very long chain acyl-CoA dehydrogenase: ACADVL (103000307).
Step 2: trans-Hexadec-2-enoyl-CoA <=> (S)-3-Hydroxyhexadecanoyl-CoA. (S)-3-Hydroxyhexadecanoyl-CoA <=> trans-Hexadec-2-enoyl-CoA + H2O (R04738, EC 4.2.1.17). Catalysed by enoyl-CoA hydratase: ECHS1 (103020372); enoyl-CoA hydratase / 3-hydroxyacyl-CoA dehydrogenase / 3,2-trans-enoyl-CoA isomerase: EHHADH (102997304); enoyl-CoA hydratase / long-chain 3-hydroxyacyl-CoA dehydrogenase: HADHA (103001885).
Step 3: (S)-3-Hydroxyhexadecanoyl-CoA <=> 3-Oxopalmitoyl-CoA. (S)-3-Hydroxyhexadecanoyl-CoA + NAD+ <=> 3-Oxopalmitoyl-CoA + NADH + H+ (R04737, EC 1.1.1.211, 1.1.1.35). Catalysed by 3-hydroxyacyl-CoA dehydrogenase: HADH (103020566); enoyl-CoA hydratase / 3-hydroxyacyl-CoA dehydrogenase / 3,2-trans-enoyl-CoA isomerase: EHHADH; enoyl-CoA hydratase / long-chain 3-hydroxyacyl-CoA dehydrogenase: HADHA.
Step 4: 3-Oxopalmitoyl-CoA <=> Tetradecanoyl-CoA + Acetyl-CoA. Tetradecanoyl-CoA + Acetyl-CoA <=> CoA + 3-Oxopalmitoyl-CoA (R03991, EC 2.3.1.16). Catalysed by acetyl-CoA acyltransferase 2: ACAA2 (103010085); acetyl-CoA acyltransferase: HADHB (103002167); acetyl-CoA acyltransferase 1: ACAA1 (103013122).
Step 5: Tetradecanoyl-CoA => trans-Tetradec-2-enoyl-CoA. Tetradecanoyl-CoA + FAD <=> trans-Tetradec-2-enoyl-CoA + FADH2 (R03990, EC 1.3.3.6, 1.3.8.7, 1.3.8.8, 1.3.8.9). Catalysed by acyl-CoA oxidase: ACOX1, ACOX3; acyl-CoA dehydrogenase: ACADM; long-chain-acyl-CoA dehydrogenase: ACADL; very long chain acyl-CoA dehydrogenase: ACADVL.
Step 6: trans-Tetradec-2-enoyl-CoA <=> (S)-3-Hydroxytetradecanoyl-CoA. (S)-3-Hydroxytetradecanoyl-CoA <=> trans-Tetradec-2-enoyl-CoA + H2O (R04740, EC 4.2.1.17). Catalysed by enoyl-CoA hydratase: ECHS1; enoyl-CoA hydratase / 3-hydroxyacyl-CoA dehydrogenase / 3,2-trans-enoyl-CoA isomerase: EHHADH; enoyl-CoA hydratase / long-chain 3-hydroxyacyl-CoA dehydrogenase: HADHA.
Step 7: (S)-3-Hydroxytetradecanoyl-CoA <=> 3-Oxotetradecanoyl-CoA. (S)-3-Hydroxytetradecanoyl-CoA + NAD+ <=> 3-Oxotetradecanoyl-CoA + NADH (R04739, EC 1.1.1.211, 1.1.1.35). Catalysed by 3-hydroxyacyl-CoA dehydrogenase: HADH; enoyl-CoA hydratase / 3-hydroxyacyl-CoA dehydrogenase / 3,2-trans-enoyl-CoA isomerase: EHHADH; enoyl-CoA hydratase / long-chain 3-hydroxyacyl-CoA dehydrogenase: HADHA.
Step 8: 3-Oxotetradecanoyl-CoA <=> Lauroyl-CoA + Acetyl-CoA. Lauroyl-CoA + Acetyl-CoA <=> CoA + 3-Oxotetradecanoyl-CoA (R03858, EC 2.3.1.16). Catalysed by acetyl-CoA acyltransferase 2: ACAA2; acetyl-CoA acyltransferase: HADHB; acetyl-CoA acyltransferase 1: ACAA1.
Step 9: Lauroyl-CoA => 2-trans-Dodecenoyl-CoA. Lauroyl-CoA + FAD <=> 2-trans-Dodecenoyl-CoA + FADH2 (R03857, EC 1.3.3.6, 1.3.8.7, 1.3.8.8). Catalysed by acyl-CoA oxidase: ACOX1, ACOX3; acyl-CoA dehydrogenase: ACADM; long-chain-acyl-CoA dehydrogenase: ACADL.
Step 10: 2-trans-Dodecenoyl-CoA <=> (S)-3-Hydroxydodecanoyl-CoA. (S)-3-Hydroxydodecanoyl-CoA <=> 2-trans-Dodecenoyl-CoA + H2O (R04170, EC 4.2.1.17). Catalysed by enoyl-CoA hydratase: ECHS1; enoyl-CoA hydratase / 3-hydroxyacyl-CoA dehydrogenase / 3,2-trans-enoyl-CoA isomerase: EHHADH; enoyl-CoA hydratase / long-chain 3-hydroxyacyl-CoA dehydrogenase: HADHA.
Step 11: (S)-3-Hydroxydodecanoyl-CoA <=> 3-Oxododecanoyl-CoA. (S)-3-Hydroxydodecanoyl-CoA + NAD+ <=> 3-Oxododecanoyl-CoA + NADH + H+ (R04741, EC 1.1.1.211, 1.1.1.35). Catalysed by 3-hydroxyacyl-CoA dehydrogenase: HADH; enoyl-CoA hydratase / 3-hydroxyacyl-CoA dehydrogenase / 3,2-trans-enoyl-CoA isomerase: EHHADH; enoyl-CoA hydratase / long-chain 3-hydroxyacyl-CoA dehydrogenase: HADHA.
Step 12: 3-Oxododecanoyl-CoA <=> Decanoyl-CoA + Acetyl-CoA. Decanoyl-CoA + Acetyl-CoA <=> CoA + 3-Oxododecanoyl-CoA (R04742, EC 2.3.1.16). Catalysed by acetyl-CoA acyltransferase 2: ACAA2; acetyl-CoA acyltransferase: HADHB; acetyl-CoA acyltransferase 1: ACAA1.
Step 13: Decanoyl-CoA => trans-Dec-2-enoyl-CoA. Decanoyl-CoA + FAD <=> trans-Dec-2-enoyl-CoA + FADH2 (R04754, EC 1.3.3.6, 1.3.8.7, 1.3.8.8). Catalysed by acyl-CoA oxidase: ACOX1, ACOX3; acyl-CoA dehydrogenase: ACADM; long-chain-acyl-CoA dehydrogenase: ACADL.
Step 14: trans-Dec-2-enoyl-CoA <=> (S)-Hydroxydecanoyl-CoA. (S)-Hydroxydecanoyl-CoA <=> trans-Dec-2-enoyl-CoA + H2O (R04744, EC 4.2.1.17). Catalysed by enoyl-CoA hydratase: ECHS1; enoyl-CoA hydratase / 3-hydroxyacyl-CoA dehydrogenase / 3,2-trans-enoyl-CoA isomerase: EHHADH; enoyl-CoA hydratase / long-chain 3-hydroxyacyl-CoA dehydrogenase: HADHA.
Step 15: (S)-Hydroxydecanoyl-CoA <=> 3-Oxodecanoyl-CoA. (S)-Hydroxydecanoyl-CoA + NAD+ <=> 3-Oxodecanoyl-CoA + NADH + H+ (R04743, EC 1.1.1.211, 1.1.1.35). Catalysed by 3-hydroxyacyl-CoA dehydrogenase: HADH; enoyl-CoA hydratase / 3-hydroxyacyl-CoA dehydrogenase / 3,2-trans-enoyl-CoA isomerase: EHHADH; enoyl-CoA hydratase / long-chain 3-hydroxyacyl-CoA dehydrogenase: HADHA.
Step 16: 3-Oxodecanoyl-CoA <=> Octanoyl-CoA + Acetyl-CoA. Octanoyl-CoA + Acetyl-CoA <=> CoA + 3-Oxodecanoyl-CoA (R03778, EC 2.3.1.16). Catalysed by acetyl-CoA acyltransferase 2: ACAA2; acetyl-CoA acyltransferase: HADHB; acetyl-CoA acyltransferase 1: ACAA1.
Step 17: Octanoyl-CoA => trans-Oct-2-enoyl-CoA. Octanoyl-CoA + FAD <=> trans-Oct-2-enoyl-CoA + FADH2 (R03777, EC 1.3.3.6, 1.3.8.7, 1.3.8.8). Catalysed by acyl-CoA oxidase: ACOX1, ACOX3; acyl-CoA dehydrogenase: ACADM; long-chain-acyl-CoA dehydrogenase: ACADL.
Step 18: trans-Oct-2-enoyl-CoA <=> (S)-3-Hydroxyoctanoyl-CoA. (S)-3-Hydroxyoctanoyl-CoA <=> trans-Oct-2-enoyl-CoA + H2O (R04746, EC 4.2.1.17). Catalysed by enoyl-CoA hydratase: ECHS1; enoyl-CoA hydratase / 3-hydroxyacyl-CoA dehydrogenase / 3,2-trans-enoyl-CoA isomerase: EHHADH; enoyl-CoA hydratase / long-chain 3-hydroxyacyl-CoA dehydrogenase: HADHA.
Step 19: (S)-3-Hydroxyoctanoyl-CoA <=> 3-Oxooctanoyl-CoA. (S)-3-Hydroxyoctanoyl-CoA + NAD+ <=> 3-Oxooctanoyl-CoA + NADH + H+ (R04745, EC 1.1.1.211, 1.1.1.35). Catalysed by 3-hydroxyacyl-CoA dehydrogenase: HADH; enoyl-CoA hydratase / 3-hydroxyacyl-CoA dehydrogenase / 3,2-trans-enoyl-CoA isomerase: EHHADH; enoyl-CoA hydratase / long-chain 3-hydroxyacyl-CoA dehydrogenase: HADHA.
Step 20: 3-Oxooctanoyl-CoA <=> Hexanoyl-CoA + Acetyl-CoA. Hexanoyl-CoA + Acetyl-CoA <=> CoA + 3-Oxooctanoyl-CoA (R04747, EC 2.3.1.16). Catalysed by acetyl-CoA acyltransferase 2: ACAA2; acetyl-CoA acyltransferase: HADHB; acetyl-CoA acyltransferase 1: ACAA1.
Step 21: Hexanoyl-CoA => trans-Hex-2-enoyl-CoA. Hexanoyl-CoA + FAD <=> trans-Hex-2-enoyl-CoA + FADH2 (R04751, EC 1.3.3.6, 1.3.8.1, 1.3.8.5, 1.3.8.7, 1.3.8.8). Catalysed by acyl-CoA oxidase: ACOX1, ACOX3; butyryl-CoA dehydrogenase: ACADS (103010876); acyl-CoA dehydrogenase: ACADM; long-chain-acyl-CoA dehydrogenase: ACADL; short-chain 2-methylacyl-CoA dehydrogenase: ACADSB (102999342).
Step 22: trans-Hex-2-enoyl-CoA <=> (S)-Hydroxyhexanoyl-CoA. (S)-Hydroxyhexanoyl-CoA <=> trans-Hex-2-enoyl-CoA + H2O (R04749, EC 4.2.1.17). Catalysed by enoyl-CoA hydratase: ECHS1; enoyl-CoA hydratase / 3-hydroxyacyl-CoA dehydrogenase / 3,2-trans-enoyl-CoA isomerase: EHHADH; enoyl-CoA hydratase / long-chain 3-hydroxyacyl-CoA dehydrogenase: HADHA.
Step 23: (S)-Hydroxyhexanoyl-CoA <=> 3-Oxohexanoyl-CoA. (S)-Hydroxyhexanoyl-CoA + NAD+ <=> 3-Oxohexanoyl-CoA + NADH + H+ (R04748, EC 1.1.1.211, 1.1.1.35). Catalysed by 3-hydroxyacyl-CoA dehydrogenase: HADH; enoyl-CoA hydratase / 3-hydroxyacyl-CoA dehydrogenase / 3,2-trans-enoyl-CoA isomerase: EHHADH; enoyl-CoA hydratase / long-chain 3-hydroxyacyl-CoA dehydrogenase: HADHA.
Step 24: 3-Oxohexanoyl-CoA <=> Butanoyl-CoA + Acetyl-CoA. Acetyl-CoA + Butanoyl-CoA <=> CoA + 3-Oxohexanoyl-CoA (R01177, EC 2.3.1.16, 2.3.1.9). Catalysed by acetyl-CoA C-acetyltransferase: ACAT1 (103001263), ACAT2 (103009818); acetyl-CoA acyltransferase 2: ACAA2; acetyl-CoA acyltransferase: HADHB; acetyl-CoA acyltransferase 1: ACAA1.
Step 25: Butanoyl-CoA <=> Crotonoyl-CoA. Butanoyl-CoA + FAD <=> FADH2 + Crotonoyl-CoA (R01175, EC 1.3.3.6, 1.3.8.1, 1.3.8.7). Catalysed by acyl-CoA oxidase: ACOX1, ACOX3; butyryl-CoA dehydrogenase: ACADS; acyl-CoA dehydrogenase: ACADM; short-chain 2-methylacyl-CoA dehydrogenase: ACADSB.
Step 26: Crotonoyl-CoA <=> (S)-3-Hydroxybutanoyl-CoA. (S)-3-Hydroxybutanoyl-CoA <=> Crotonoyl-CoA + H2O (R03026, EC 4.2.1.17). Catalysed by enoyl-CoA hydratase: ECHS1; enoyl-CoA hydratase / 3-hydroxyacyl-CoA dehydrogenase / 3,2-trans-enoyl-CoA isomerase: EHHADH; enoyl-CoA hydratase / long-chain 3-hydroxyacyl-CoA dehydrogenase: HADHA.
Step 27: (S)-3-Hydroxybutanoyl-CoA <=> Acetoacetyl-CoA. (S)-3-Hydroxybutanoyl-CoA + NAD+ <=> Acetoacetyl-CoA + NADH + H+ (R01975, EC 1.1.1.35). Catalysed by 3-hydroxyacyl-CoA dehydrogenase: HADH; enoyl-CoA hydratase / 3-hydroxyacyl-CoA dehydrogenase / 3,2-trans-enoyl-CoA isomerase: EHHADH.
Step 28: Acetoacetyl-CoA <=> Acetyl-CoA. 2 Acetyl-CoA <=> CoA + Acetoacetyl-CoA (R00238, EC 2.3.1.16, 2.3.1.9). Catalysed by acetyl-CoA C-acetyltransferase: ACAT1, ACAT2; acetyl-CoA acyltransferase 2: ACAA2; acetyl-CoA acyltransferase: HADHB; acetyl-CoA acyltransferase 1: ACAA1.

[Reaction sequence 3]
Step 1: Acyl-CoA + Acetyl-CoA => 3-Oxoacyl-CoA. Acyl-CoA + Acetyl-CoA <=> CoA + 3-Oxoacyl-CoA (R00391, EC 2.3.1.16). Catalysed by acetyl-CoA acyltransferase 2: ACAA2; acetyl-CoA acyltransferase: HADHB.
Step 2: 3-Oxoacyl-CoA => (3S)-3-Hydroxyacyl-CoA. (3S)-3-Hydroxyacyl-CoA + NAD+ <=> 3-Oxoacyl-CoA + NADH + H+ (R01778, EC 1.1.1.211, 1.1.1.35). Catalysed by 3-hydroxyacyl-CoA dehydrogenase: HADH; enoyl-CoA hydratase / long-chain 3-hydroxyacyl-CoA dehydrogenase: HADHA.
Step 3: (3S)-3-Hydroxyacyl-CoA => trans-2,3-Dehydroacyl-CoA. (3S)-3-Hydroxyacyl-CoA <=> trans-2,3-Dehydroacyl-CoA + H2O (R02685, EC 4.2.1.17). Catalysed by enoyl-CoA hydratase: ECHS1; enoyl-CoA hydratase / long-chain 3-hydroxyacyl-CoA dehydrogenase: HADHA.
Step 4: trans-2,3-Dehydroacyl-CoA => Acyl-CoA. Acyl-CoA + NADP+ <=> trans-2,3-Dehydroacyl-CoA + NADPH + H+ (R07162, EC 1.3.1.38). Catalysed by mitochondrial enoyl-[acyl-carrier protein] reductase / trans-2-enoyl-CoA reductase: MECR.
Step 5: From the substrate of step 1: Butanoyl-CoA + Acetyl-CoA <=> 3-Oxohexanoyl-CoA. Reaction R01177 (ACAT1, ACAT2, ACAA2, HADHB, ACAA1), as in step 24 of reaction sequence 2.
Step 6: 3-Oxohexanoyl-CoA <=> (S)-Hydroxyhexanoyl-CoA. Reaction R04748 (HADH, EHHADH, HADHA), as in step 23 of reaction sequence 2.
Step 7: (S)-Hydroxyhexanoyl-CoA <=> trans-Hex-2-enoyl-CoA. Reaction R04749 (ECHS1, EHHADH, HADHA), as in step 22 of reaction sequence 2.
Step 8: trans-Hex-2-enoyl-CoA => Hexanoyl-CoA. trans-Hex-2-enoyl-CoA + NADPH + H+ <=> Hexanoyl-CoA + NADP+ (R06985, EC 1.3.1.38). Catalysed by mitochondrial enoyl-[acyl-carrier protein] reductase / trans-2-enoyl-CoA reductase: MECR.
Step 9: Hexanoyl-CoA + Acetyl-CoA <=> 3-Oxooctanoyl-CoA. Reaction R04747 (ACAA2, HADHB, ACAA1), as in step 20 of reaction sequence 2.
Step 10: 3-Oxooctanoyl-CoA <=> (S)-3-Hydroxyoctanoyl-CoA. Reaction R04745 (HADH, EHHADH, HADHA), as in step 19 of reaction sequence 2.
Step 11: (S)-3-Hydroxyoctanoyl-CoA <=> trans-Oct-2-enoyl-CoA. Reaction R04746 (ECHS1, EHHADH, HADHA), as in step 18 of reaction sequence 2.
Step 12: trans-Oct-2-enoyl-CoA => Octanoyl-CoA. Octanoyl-CoA + NADP+ <=> trans-Oct-2-enoyl-CoA + NADPH + H+ (R03776, EC 1.3.1.38). Catalysed by mitochondrial enoyl-[acyl-carrier protein] reductase / trans-2-enoyl-CoA reductase: MECR.
Step 13: Octanoyl-CoA + Acetyl-CoA <=> 3-Oxodecanoyl-CoA. Reaction R03778 (ACAA2, HADHB, ACAA1), as in step 16 of reaction sequence 2.
Step 14: 3-Oxodecanoyl-CoA <=> (S)-Hydroxydecanoyl-CoA. Reaction R04743 (HADH, EHHADH, HADHA), as in step 15 of reaction sequence 2.
Step 15: (S)-Hydroxydecanoyl-CoA <=> trans-Dec-2-enoyl-CoA. Reaction R04744 (ECHS1, EHHADH, HADHA), as in step 14 of reaction sequence 2.
Step 16: trans-Dec-2-enoyl-CoA => Decanoyl-CoA. Decanoyl-CoA + NADP+ <=> trans-Dec-2-enoyl-CoA + NADPH + H+ (R04753, EC 1.3.1.38). Catalysed by mitochondrial enoyl-[acyl-carrier protein] reductase / trans-2-enoyl-CoA reductase: MECR.
Step 17: Decanoyl-CoA + Acetyl-CoA <=> 3-Oxododecanoyl-CoA. Reaction R04742 (ACAA2, HADHB, ACAA1), as in step 12 of reaction sequence 2.
Step 18: 3-Oxododecanoyl-CoA <=> (S)-3-Hydroxydodecanoyl-CoA. Reaction R04741 (HADH, EHHADH, HADHA), as in step 11 of reaction sequence 2.
Step 19: (S)-3-Hydroxydodecanoyl-CoA <=> 2-trans-Dodecenoyl-CoA. Reaction R04170 (ECHS1, EHHADH, HADHA), as in step 10 of reaction sequence 2.
Step 20: 2-trans-Dodecenoyl-CoA => Lauroyl-CoA. Lauroyl-CoA + NADP+ <=> 2-trans-Dodecenoyl-CoA + NADPH + H+ (R03856, EC 1.3.1.38). Catalysed by mitochondrial enoyl-[acyl-carrier protein] reductase / trans-2-enoyl-CoA reductase: MECR.
Step 21: Lauroyl-CoA + Acetyl-CoA <=> 3-Oxotetradecanoyl-CoA. Reaction R03858 (ACAA2, HADHB, ACAA1), as in step 8 of reaction sequence 2.
Step 22: 3-Oxotetradecanoyl-CoA <=> (S)-3-Hydroxytetradecanoyl-CoA. Reaction R04739 (HADH, EHHADH, HADHA), as in step 7 of reaction sequence 2.
Step 23: (S)-3-Hydroxytetradecanoyl-CoA <=> trans-Tetradec-2-enoyl-CoA. Reaction R04740 (ECHS1, EHHADH, HADHA), as in step 6 of reaction sequence 2.
Step 24: trans-Tetradec-2-enoyl-CoA => Tetradecanoyl-CoA. Tetradecanoyl-CoA + NADP+ <=> trans-Tetradec-2-enoyl-CoA + NADPH + H+ (R03989, EC 1.3.1.38). Catalysed by mitochondrial enoyl-[acyl-carrier protein] reductase / trans-2-enoyl-CoA reductase: MECR.
Step 25: Tetradecanoyl-CoA + Acetyl-CoA <=> 3-Oxopalmitoyl-CoA. Reaction R03991 (ACAA2, HADHB, ACAA1), as in step 4 of reaction sequence 2.
Step 26: 3-Oxopalmitoyl-CoA <=> (S)-3-Hydroxyhexadecanoyl-CoA. Reaction R04737 (HADH, EHHADH, HADHA), as in step 3 of reaction sequence 2.
Step 27: (S)-3-Hydroxyhexadecanoyl-CoA <=> trans-Hexadec-2-enoyl-CoA. Reaction R04738 (ECHS1, EHHADH, HADHA), as in step 2 of reaction sequence 2.
Step 28: trans-Hexadec-2-enoyl-CoA => Palmitoyl-CoA. Palmitoyl-CoA + NADP+ <=> trans-Hexadec-2-enoyl-CoA + NADPH + H+ (R01278, EC 1.3.1.38). Catalysed by mitochondrial enoyl-[acyl-carrier protein] reductase / trans-2-enoyl-CoA reductase: MECR.

[Reaction sequence 4]
Step 1: Acetyl-CoA => Malonyl-CoA. ATP + Acetyl-CoA + HCO3- <=> ADP + Orthophosphate + Malonyl-CoA (R00742, EC 6.4.1.2). Catalysed by acetyl-CoA carboxylase / biotin carboxylase 1: ACACA (103008789).
Step 2: Malonyl-CoA => Malonyl-[acyl-carrier protein]. Malonyl-CoA + Acyl-carrier protein <=> CoA + Malonyl-[acyl-carrier protein] (R01626, EC 2.3.1.39, 2.3.1.85). Catalysed by [acyl-carrier-protein] S-malonyltransferase: MCAT (103014602); fatty acid synthase, animal type: FASN.
Step 3: From the substrate of step 1: Acetyl-CoA => Acetyl-[acyl-carrier protein]. Acetyl-CoA + Acyl-carrier protein <=> CoA + Acetyl-[acyl-carrier protein] (R01624, EC 2.3.1.85). Catalysed by fatty acid synthase, animal type: FASN.
Step 4: Acetyl-[acyl-carrier protein] + Malonyl-[acyl-carrier protein] => Acetoacetyl-[acp]. Reaction R04355 (FASN, OXSM), as in step 1 of reaction sequence 1.

[Reaction sequence 5 (genes listed for only part of it)]
Step 1: (6Z,9Z,12Z,15Z,18Z,21Z)-Tetracosahexaenoyl-CoA => (2E,6Z,9Z,12Z,15Z,18Z,21Z)-Tetracosaheptaenoyl-CoA. (6Z,9Z,12Z,15Z,18Z,21Z)-Tetracosahexaenoyl-CoA + Oxygen <=> (2E,6Z,9Z,12Z,15Z,18Z,21Z)-Tetracosaheptaenoyl-CoA + Hydrogen peroxide (R07934, EC 1.3.3.6). Catalysed by acyl-CoA oxidase: ACOX1, ACOX3.
Step 2: (2E,6Z,9Z,12Z,15Z,18Z,21Z)-Tetracosaheptaenoyl-CoA => (3R,6Z,9Z,12Z,15Z,18Z,21Z)-3-Hydroxytetracosahexaenoyl-CoA. Reaction R07935. No gene is listed for this step.
Step 3: (3R,6Z,9Z,12Z,15Z,18Z,21Z)-3-Hydroxytetracosahexaenoyl-CoA => (6Z,9Z,12Z,15Z,18Z,21Z)-3-Oxotetracosahexaenoyl-CoA. Reaction R07936. No gene is listed for this step.
Step 4: (6Z,9Z,12Z,15Z,18Z,21Z)-3-Oxotetracosahexaenoyl-CoA => (4Z,7Z,10Z,13Z,16Z,19Z)-Docosahexaenoyl-CoA. (4Z,7Z,10Z,13Z,16Z,19Z)-Docosahexaenoyl-CoA + Acetyl-CoA <=> CoA + (6Z,9Z,12Z,15Z,18Z,21Z)-3-Oxotetracosahexaenoyl-CoA (R07937, EC 2.3.1.16, 2.3.1.176). Catalysed by acetyl-CoA acyltransferase 1: ACAA1; sterol carrier protein 2: SCP2 (103008562).
Step 5: New starting compound: (6Z,9Z,12Z,15Z,18Z)-Tetracosapentaenoyl-CoA => (2E,6Z,9Z,12Z,15Z,18Z)-Tetracosahexaenoyl-CoA. (6Z,9Z,12Z,15Z,18Z)-Tetracosapentaenoyl-CoA + Oxygen <=> (2E,6Z,9Z,12Z,15Z,18Z)-Tetracosahexaenoyl-CoA + Hydrogen peroxide (R07950, EC 1.3.3.6). Catalysed by acyl-CoA oxidase: ACOX1, ACOX3.
Step 6: (2E,6Z,9Z,12Z,15Z,18Z)-Tetracosahexaenoyl-CoA => (3R,6Z,9Z,12Z,15Z,18Z)-3-Hydroxytetracosapentaenoyl-CoA. Reaction R07951. No gene is listed for this step.
Step 7: (3R,6Z,9Z,12Z,15Z,18Z)-3-Hydroxytetracosapentaenoyl-CoA => (6Z,9Z,12Z,15Z,18Z)-3-Oxotetracosapentaenoyl-CoA. Reaction R07952. No gene is listed for this step.
Step 8: (6Z,9Z,12Z,15Z,18Z)-3-Oxotetracosapentaenoyl-CoA => (4Z,7Z,10Z,13Z,16Z)-Docosapentaenoyl-CoA. (4Z,7Z,10Z,13Z,16Z)-Docosapentaenoyl-CoA + Acetyl-CoA <=> CoA + (6Z,9Z,12Z,15Z,18Z)-3-Oxotetracosapentaenoyl-CoA (R07953, EC 2.3.1.16, 2.3.1.176). Catalysed by acetyl-CoA acyltransferase 1: ACAA1; sterol carrier protein 2: SCP2.

[Further reactions]
Hexadecanoic acid => Palmitoyl-CoA. ATP + Hexadecanoic acid + CoA <=> AMP + Palmitoyl-CoA + Diphosphate (R01280, EC 6.2.1.3). Catalysed by long-chain-fatty-acid---CoA ligase: ACSL1 (102998238), ACSL6 (103004073), ACSL5 (103008321), ACSL4 (103011356), ACSL3 (103015610); long-chain-fatty-acid---CoA ligase: ACSBG2 (103001051), ACSBG1 (103017901).
Hexadecanoyl-[acp] => Hexadecanoic acid. Hexadecanoyl-[acp] + H2O <=> Acyl-carrier protein + Hexadecanoic acid (R01706, EC 2.3.1.85). Catalysed by fatty acid synthase, animal type: FASN.
Hexadecanoyl-[acp] => 3-Oxostearoyl-[acp]. Hexadecanoyl-[acp] + Malonyl-[acyl-carrier protein] <=> 3-Oxostearoyl-[acp] + Acyl-carrier protein + CO2 (R07762, EC 2.3.1.179, 2.3.1.199). Catalysed by 3-oxoacyl-[acyl-carrier-protein] synthase II: OXSM; elongation of very long chain fatty acids protein 6: ELOVL6 (103006337).
Palmitoyl-CoA => Hexadecanoic acid. Palmitoyl-CoA + H2O <=> CoA + Hexadecanoic acid (R01274, EC 3.1.2.22). Catalysed by palmitoyl-protein thioesterase: PPT1 (103006799), PPT2 (103014067).
Palmitoyl-CoA => 3-Oxostearoyl-CoA. Malonyl-CoA + Palmitoyl-CoA <=> 3-Oxostearoyl-CoA + CoA + CO2 (R07758, EC 2.3.1.199). Catalysed by elongation of very long chain fatty acids protein 6: ELOVL6.
3-Oxostearoyl-CoA => 3-Hydroxyoctadecanoyl-CoA. 3-Oxostearoyl-CoA + NADPH + H+ <=> 3-Hydroxyoctadecanoyl-CoA + NADP+ (R07759, EC 1.1.1.330). Catalysed by 17beta-estradiol 17-dehydrogenase / very-long-chain 3-oxoacyl-CoA reductase: HSD17B12 (102998439).
3-Hydroxyoctadecanoyl-CoA => (2E)-Octadecenoyl-CoA. 3-Hydroxyoctadecanoyl-CoA <=> (2E)-Octadecenoyl-CoA + H2O (R07760, EC 4.2.1.134). Catalysed by very-long-chain (3R)-3-hydroxyacyl-CoA dehydratase: HACD4 (103007060), HACD2 (103007654), HACD3 (103010311), HACD1 (103016241).
(2E)-Octadecenoyl-CoA => Stearoyl-CoA. (2E)-Octadecenoyl-CoA + NADPH + H+ <=> Stearoyl-CoA + NADP+ (R07761, EC 1.3.1.93). Catalysed by very-long-chain enoyl-CoA reductase: TECR (102997227).
Links Stearoyl-CoA and Oleoyl-CoA. Stearoyl-CoA + 2 Ferrocytochrome b5 + Oxygen + 2 H+ <=> Oleoyl-CoA + 2 Ferricytochrome b5 + 2 H2O (R02222, EC 1.14.19.1). Catalysed by stearoyl-CoA desaturase (Delta-9 desaturase): SCD5 (102997899), SCD (103014302).
Linoleoyl-CoA => gamma-Linolenoyl-CoA. Linoleoyl-CoA + 2 Ferrocytochrome b5 + Oxygen + 2 H+ <=> gamma-Linolenoyl-CoA + 2 Ferricytochrome b5 + 2 H2O (R03814, EC 1.14.19.3). Catalysed by acyl-CoA 6-desaturase (Delta-6 desaturase): FADS2 (103000252).
(9Z,12Z,15Z)-Octadecatrienoyl-CoA => (6Z,9Z,12Z,15Z)-Octadecatetraenoyl-CoA. (9Z,12Z,15Z)-Octadecatrienoyl-CoA + 2 Ferrocytochrome b5 + Oxygen + 2 H+ <=> (6Z,9Z,12Z,15Z)-Octadecatetraenoyl-CoA + 2 Ferricytochrome b5 + 2 H2O (R07933, EC 1.14.19.3). Catalysed by acyl-CoA 6-desaturase (Delta-6 desaturase): FADS2.
Oleoyl-CoA => (6Z,9Z)-Octadecadienoyl-CoA. Oleoyl-CoA + 2 Ferrocytochrome b5 + Oxygen + 2 H+ <=> (6Z,9Z)-Octadecadienoyl-CoA + 2 Ferricytochrome b5 + 2 H2O (R12167, EC 1.14.19.3). Catalysed by acyl-CoA 6-desaturase (Delta-6 desaturase): FADS2.
L-Palmitoylcarnitine => Palmitoyl-CoA. Palmitoyl-CoA + L-Carnitine <=> CoA + L-Palmitoylcarnitine (R01923, EC 2.3.1.21). Catalysed by carnitine O-palmitoyltransferase 1, liver isoform: CPT1A (103011201); carnitine O-palmitoyltransferase 2: CPT2 (103007290); carnitine O-palmitoyltransferase 1, muscle isoform: CPT1B (103015428); carnitine O-palmitoyltransferase 1, brain isoform: CPT1C (103003703).
(9Z,12Z,15Z,18Z,21Z)-Tetracosapentaenoyl-CoA => (6Z,9Z,12Z,15Z,18Z,21Z)-Tetracosahexaenoyl-CoA. (9Z,12Z,15Z,18Z,21Z)-Tetracosapentaenoyl-CoA + 2 Ferrocytochrome b5 + Oxygen + 2 H+ <=> (6Z,9Z,12Z,15Z,18Z,21Z)-Tetracosahexaenoyl-CoA + 2 Ferricytochrome b5 + 2 H2O (R11110, EC 1.14.19.3). Catalysed by acyl-CoA 6-desaturase (Delta-6 desaturase): FADS2.
(9Z,12Z,15Z,18Z)-Tetracosatetraenoyl-CoA => (6Z,9Z,12Z,15Z,18Z)-Tetracosapentaenoyl-CoA. (9Z,12Z,15Z,18Z)-Tetracosatetraenoyl-CoA + 2 Ferrocytochrome b5 + Oxygen + 2 H+ <=> (6Z,9Z,12Z,15Z,18Z)-Tetracosapentaenoyl-CoA + 2 Ferricytochrome b5 + 2 H2O (R11111, EC 1.14.19.3). Catalysed by acyl-CoA 6-desaturase (Delta-6 desaturase): FADS2.
Icosenoyl-CoA => (8Z,11Z)-Icosadienoyl-CoA. Icosenoyl-CoA + 2 Ferrocytochrome b5 + Oxygen + 2 H+ <=> (8Z,11Z)-Icosadienoyl-CoA + 2 Ferricytochrome b5 + 2 H2O (R12168, EC 1.14.19.3). Catalysed by acyl-CoA 6-desaturase (Delta-6 desaturase): FADS2.
(8Z,11Z)-Icosadienoyl-CoA => (5Z,8Z,11Z)-Icosatrienoyl-CoA. (8Z,11Z)-Icosadienoyl-CoA + 2 Ferrocytochrome b5 + Oxygen + 2 H+ <=> (5Z,8Z,11Z)-Icosatrienoyl-CoA + 2 Ferricytochrome b5 + 2 H2O (R12169, EC 1.14.19.44). Catalysed by acyl-CoA (8-3)-desaturase (Delta-5 desaturase): FADS1 (103008410).
(11Z,14Z,17Z)-Icosatrienoyl-CoA => (8Z,11Z,14Z,17Z)-Icosatetraenoyl-CoA. (11Z,14Z,17Z)-Icosatrienoyl-CoA + 2 Ferrocytochrome b5 + Oxygen + 2 H+ <=> (8Z,11Z,14Z,17Z)-Icosatetraenoyl-CoA + 2 Ferricytochrome b5 + 2 H2O (R12170, EC 1.14.19.3). Catalysed by acyl-CoA 6-desaturase (Delta-6 desaturase): FADS2.
(8Z,11Z,14Z,17Z)-Icosatetraenoyl-CoA => (5Z,8Z,11Z,14Z,17Z)-Icosapentaenoyl-CoA. (8Z,11Z,14Z,17Z)-Icosatetraenoyl-CoA + 2 Ferrocytochrome b5 + Oxygen + 2 H+ <=> (5Z,8Z,11Z,14Z,17Z)-Icosapentaenoyl-CoA + 2 Ferricytochrome b5 + 2 H2O (R11060, EC 1.14.19.44). Catalysed by acyl-CoA (8-3)-desaturase (Delta-5 desaturase): FADS1.
(11Z,14Z)-Icosadienoyl-CoA => 8,11,14-Eicosatrienoyl-CoA. (11Z,14Z)-Icosadienoyl-CoA + 2 Ferrocytochrome b5 + Oxygen + 2 H+ <=> 8,11,14-Eicosatrienoyl-CoA + 2 Ferricytochrome b5 + 2 H2O (R12171, EC 1.14.19.3). Catalysed by acyl-CoA 6-desaturase (Delta-6 desaturase): FADS2.
8,11,14-Eicosatrienoyl-CoA => Arachidonyl-CoA. 8,11,14-Eicosatrienoyl-CoA + 2 Ferrocytochrome b5 + Oxygen + 2 H+ <=> Arachidonyl-CoA + 2 Ferricytochrome b5 + 2 H2O (R11059, EC 1.14.19.44). Catalysed by acyl-CoA (8-3)-desaturase (Delta-5 desaturase): FADS1.
Malonate => Malonyl-CoA. ATP + Malonate + CoA <=> AMP + Diphosphate + Malonyl-CoA (R12300, EC 6.2.1.76, 6.2.1.-). Catalysed by malonyl-CoA/methylmalonyl-CoA synthetase: ACSF3 (103006350).

[Other genes on the map]
ELOVL2 (103008327): ELOVL fatty acid elongase 2 [K10205; EC 2.3.1.199]
ELOVL5 (103006755): ELOVL fatty acid elongase 5 [K10244; EC 2.3.1.199]
ELOVL1 (103007581): ELOVL fatty acid elongase 1 [K10247; EC 2.3.1.199]
ELOVL3 (103019331): ELOVL fatty acid elongase 3 [K10248; EC 2.3.1.199]
ELOVL4 (103011283): ELOVL fatty acid elongase 4 [K10249; EC 2.3.1.199]
ELOVL7 (103001100): ELOVL fatty acid elongase 7 [K10250; EC 2.3.1.199]
HSD17B8 (103006419): hydroxysteroid 17-beta dehydrogenase 8 [K13370; EC 1.1.1.62, 1.1.1.239]

Name of this pathway: Fatty acid metabolism - Balaenoptera acutorostrata scammoni (minke whale)
KEGG pathway bacu01212
Class: Pathway map

[Modules complete in this genome]
beta-Oxidation, acyl-CoA synthesis (M00086)
Fatty acid elongation in endoplasmic reticulum (M00415)
Fatty acid biosynthesis, initiation (M00082)
Fatty acid biosynthesis, elongation (M00083)
Fatty acid elongation in mitochondria (M00085)
beta-Oxidation (M00087)
